One subsystem of 124 (SBRG/bigg_models), a genome-scale metabolic model of an organism or community that the file does not name: 16 reactions and 15 genes.

- (R)-2,3-Dihydroxy-3-methylbutanoate -> H2O + 3-Methyl-2-oxobutanoate in the cytosol. Dihydroxy-acid dehydratase (2,3-dihydroxy-3-methylbutanoate) (EC 4.2.1.9), encoded by ECABU_c42530.
- Acetyl-CoA + H2O + 3-Methyl-2-oxobutanoate -> 3-Carboxy-3-hydroxy-4-methylpentanoate + CoA + H+ in the cytosol. 2-isopropylmalate synthase (EC 2.3.3.13), encoded by ECABU_c00810.
- H2O + 2-Isopropylmaleate <-> 3-Carboxy-3-hydroxy-4-methylpentanoate in the cytosol. 2-isopropylmalate hydratase (EC 4.2.1.33), encoded by ECABU_c00780 and ECABU_c00790.
- L-Valine + 2-Oxoglutarate <-> 3-Methyl-2-oxobutanoate + L-Glutamate in the cytosol. Valine transaminase (EC 2.6.1.42, 2.6.1.6), encoded by ECABU_c42520.
- 3-Methyl-2-oxobutanoate + L-Alanine <-> Pyruvate + L-Valine in the cytosol. Valine-pyruvate aminotransferase (EC 2.6.1.66), encoded by ECABU_c40150.
- 2-Oxobutanoate + Pyruvate + H+ -> CO2 + (S)-2-Aceto-2-hydroxybutanoate in the cytosol. 2-aceto-2-hydroxybutanoate synthase (EC 2.2.1.6), encoded by (ECABU_c41570 and ECABU_c41580) or (ECABU_c00830 and ECABU_c00840).
- NADPH + H+ + (S)-2-Aceto-2-hydroxybutanoate <-> NADP+ + (R)-2,3-Dihydroxy-3-methylpentanoate in the cytosol. Ketol-acid reductoisomerase (2-Acetolactate) (EC 1.1.1.86), encoded by ECABU_c42560.
- (R)-2,3-Dihydroxy-3-methylpentanoate -> H2O + (S)-3-Methyl-2-oxopentanoate in the cytosol. Dihydroxy-acid dehydratase (2,3-dihydroxy-3-methylpentanoate) (EC 4.2.1.9), encoded by ECABU_c42530.
- L-Isoleucine + 2-Oxoglutarate <-> L-Glutamate + (S)-3-Methyl-2-oxopentanoate in the cytosol. Isoleucine transaminase (EC 2.6.1.42), encoded by ECABU_c42520.
- L-Glutamate + 4-Methyl-2-oxopentanoate -> 2-Oxoglutarate + L-Leucine in the cytosol. Leucine transaminase (irreversible) (EC 2.6.1.42, 2.6.1.6, 2.6.1.67), encoded by ECABU_c42520 or ECABU_c45850.
- H+ + 2 Pyruvate -> CO2 + (S)-2-Acetolactate in the cytosol. Acetolactate synthase (EC 2.2.1.6), encoded by (ECABU_c41570 and ECABU_c41580) or (ECABU_c00830 and ECABU_c00840).
- NADP+ + (R)-2,3-Dihydroxy-3-methylbutanoate <-> NADPH + (S)-2-Acetolactate + H+ in the cytosol. Ketol-acid reductoisomerase (2,3-dihydroxy-3-methylbutanoate) (EC 1.1.1.383, 1.1.1.86), encoded by ECABU_c42560.
- NAD+ + 3-Carboxy-2-hydroxy-4-methylpentanoate -> 3-Carboxy-4-methyl-2-oxopentanoate + H+ + NADH in the cytosol. 3-isopropylmalate dehydrogenase (EC 1.1.1.85), encoded by ECABU_c00800.
- H+ + 3-Carboxy-4-methyl-2-oxopentanoate -> CO2 + 4-Methyl-2-oxopentanoate in the cytosol. 2-Oxo-4-methyl-3-carboxypentanoate decarboxylation (EC 1.1.1.85), spontaneous (no gene).
- 3-Carboxy-2-hydroxy-4-methylpentanoate <-> H2O + 2-Isopropylmaleate in the cytosol. 3-isopropylmalate dehydratase (EC 4.2.1.33), encoded by ECABU_c00780 and ECABU_c00790.
- L-Threonine -> 2-Oxobutanoate + Ammonium in the cytosol. L-threonine deaminase (EC 4.3.1.19), encoded by ECABU_c35340 or ECABU_c42540.

Subsystem: Valine, Leucine, and Isoleucine Metabolism